GCF_020709275.1 (pascalaldo/bigg_models_data): Secondary transporters
Organism: an organism or community that the file does not name
9 reactions and 7 genes.
The model file names no subsystems; reactions are grouped by the subsystem or pathway that their identifiers have in BiGG, VMH, KEGG or MetaCyc, so a group may be only a fragment of its pathway.

- Cellobiose [extracellular space] + H+ [extracellular space] → Cellobiose [cytosol] + H+ [cytosol]. CELBt2, encoded by CLOINNGCF_020709275_02030.
- Beta D-Galactose [extracellular space] + H+ [extracellular space] → Beta D-Galactose [cytosol] + H+ [cytosol]. GALt2_3, encoded by CLOINNGCF_020709275_02030.
- Alpha D-glucose [extracellular space] + H+ [extracellular space] → Alpha D-glucose [cytosol] + H+ [cytosol]. GLCAt2, encoded by CLOINNGCF_020709275_02030.
- H+ [extracellular space] + L-Malate [cytosol] → H+ [cytosol] + L-Malate [extracellular space]. MALt3r, encoded by CLOINNGCF_020709275_04210 or CLOINNGCF_020709275_04275.
- H+ [extracellular space] + Sodium [extracellular space] → H+ [cytosol] + Sodium [cytosol]. NAt6, encoded by CLOINNGCF_020709275_04050.
- H+ [extracellular space] + D-Sorbitol [extracellular space] → H+ [cytosol] + D-Sorbitol [cytosol]. D sorbitol transport in via proton symport, encoded by CLOINNGCF_020709275_02030.
- Uracil [extracellular space] + Xanthine [extracellular space] → Uracil [cytosol] + Xanthine [cytosol]. XANt3, encoded by CLOINNGCF_020709275_16395.
- L-Aspartate [extracellular space] + Sodium [extracellular space] → L-Aspartate [cytosol] + Sodium [cytosol]. Major Facilitator(MFS) TCDB:2.A.18.6.3, encoded by CLOINNGCF_020709275_17445.
- Sodium [extracellular space] + Phosphate [extracellular space] → Sodium [cytosol] + Phosphate [cytosol]. Major Facilitator(MFS) TCDB:2.A.1.14.6, encoded by CLOINNGCF_020709275_19455.

Genes: CLOINNGCF_020709275_02030, CLOINNGCF_020709275_04210, CLOINNGCF_020709275_04275, CLOINNGCF_020709275_04050, CLOINNGCF_020709275_16395, CLOINNGCF_020709275_17445, CLOINNGCF_020709275_19455